Methane metabolism in [Clostridium] methylpentosum DSM 5476
Subsystem of . (ModelSEED/MicrobiomeNotebooks), a genome-scale metabolic model of [Clostridium] methylpentosum DSM 5476. It holds 15 reactions and 4 genes.
The model file names no subsystems; reactions are grouped by the subsystem or pathway that their identifiers have in BiGG, VMH, KEGG or MetaCyc, so a group may be only a fragment of its pathway.

1. S-(hydroxymethyl)glutathione synthase (rxn04791_c0), EC 4.4.1.22
   GSH + Formaldehyde ⇌ S-(Hydroxymethyl)glutathione  (cytosol)

2. (R)-(homo)3citrate dehydratase (rxn10596_c0), EC 4.2.1.114
   (R)-(homo)3citrate → H2O + cis-(homo)3aconitate  (cytosol)

3. cis-(homo)3aconitate hydrolase (rxn10469_c0), EC 4.2.1.114
   cis-(homo)3aconitate + H2O → (-)threo-iso(homo)3citrate  (cytosol)

4. rxn11858 (rxn11858_c0), EC 4.1.3.-
   H2O + Acetyl-CoA + 2-Oxoadipate → (R)-(homo)2citrate + CoA + H+  (cytosol)

5. (R)-(homo)2citrate dehydratase (rxn10595_c0), EC 4.2.1.114
   (R)-(homo)2citrate → H2O + cis-(homo)2aconitate  (cytosol)

6. cis-(homo)2aconitate hydrolase (rxn10468_c0), EC 4.2.1.114
   cis-(homo)2aconitate + H2O → (-)threo-iso(homo)2citrate  (cytosol)

7. 7-mercaptoheptanoylthreonine synthase (rxn10425_c0)
   ATP + L-Threonine + 7-mercaptoheptanoic acid → ADP + Phosphate + H+ + 7-mercaptoheptanoylthreonine  (cytosol)

8. coenzyme b synthatse (rxn10475_c0), EC 2.7.1.-
   7-mercaptoheptanoylthreonine + ATP → ADP + HTP  (cytosol)

9. (2S)-lactyl-2-diphospho-5'-guanosine:7,8-didemethyl-8-hydroxy-5-deazariboflavin lactylphosphotransferase (rxn16235_c0), EC 2.7.8.28
   7,8-didemethyl-8-hydroxy-5-deazariboflavin + lactyl-(2)-diphospho-(5')-guanosine → H+ + GMP + 10-[(2S,3S,4R)-5-{[(1S)-1-carboxylatoethyl phosphonato]oxy}-2,3,4-trihydroxypentyl]-8-hydroxy- 2,4-dioxo-2H,3H,4H,10H-pyrimido[4,5-b]quinolin-3-ide  (cytosol)

10. L-glutamate:coenzyme F420-0 ligase (GDP-forming) (rxn16236_c0), EC 6.3.2.31
   10-[(2S,3S,4R)-5-{[(1S)-1-carboxylatoethyl phosphonato]oxy}-2,3,4-trihydroxypentyl]-8-hydroxy- 2,4-dioxo-2H,3H,4H,10H-pyrimido[4,5-b]quinolin-3-ide + L-Glutamate + GTP → Coenzyme F420-1 + Phosphate + GDP + H+  (cytosol)

11. L-glutamate:coenzyme F420-1 ligase (GDP-forming) (rxn16237_c0), EC 6.3.2.34
   L-Glutamate + GTP + Coenzyme F420-1 → Phosphate + GDP + H+ + Coenzyme F420  (cytosol)

12. L-glutamate:coenzyme gamma-F420-2 (ADP-forming) (rxn16238_c0), EC 6.3.2.32
   ATP + L-Glutamate + Coenzyme F420 → ADP + Phosphate + H+ + 5-O-({[(2S)-1-{[(1S)-1-carboxylato-4-{[(1S)-1-carboxylato-4-{[(1S)-1,3-dicarboxylatopropyl]amino}-4-oxobutyl]amino}-4-oxobutyl]amino}-1-oxopropan-2-yl]oxy}phosphinato)-1-deoxy-1-(8-hydroxy-2,4-dioxo-2H-pyrimido[4,5-b]quinolin-3-id-10(4H)-yl)-D-ribitol  (cytosol)

13. ATP:D-fructose-6-phosphate 1-phosphotransferase (rxn00545_c0), EC 2.7.1.11
   ATP + D-fructose-6-phosphate → ADP + H+ + D-fructose-1,6-bisphosphate  (cytosol)
   Genes: PCLDCI_02475

14. D-Fructose-1,6-bisphosphate 1-phosphohydrolase (rxn00549_c0), EC 3.1.3.11
   H2O + D-fructose-1,6-bisphosphate → Phosphate + D-fructose-6-phosphate  (cytosol)
   Genes: PCLDCI_09690 or PCLDCI_10385

15. D-fructose-1,6-bisphosphate D-glyceraldehyde-3-phosphate-lyase (glycerone-phosphate-forming) (rxn00786_c0), EC 4.1.2.13
   D-fructose-1,6-bisphosphate ⇌ Glycerone-phosphate + Glyceraldehyde3-phosphate  (cytosol)
   Genes: PCLDCI_11450

Genes: PCLDCI_02475, PCLDCI_09690, PCLDCI_10385, PCLDCI_11450